One subsystem of The Consensus Genome-Scale Metabolic Model of Yeast (vttresearch/Comp2GPR), a genome-scale metabolic model of Saccharomyces cerevisiae S288C: 57 reactions and 99 genes (part 1 of 3).

1. reduced glutathione via ABC system
   ATP [cytoplasm] + glutathione [cytoplasm] + H2O [cytoplasm] => ADP [cytoplasm] + glutathione [vacuole] + H+ [cytoplasm] + phosphate [cytoplasm]
   Genes: (COX9 and COX3 and COX12 and COX13 and COX2 and COX1 and COX4) or (QCR10 and COX3 and COX2) or (COX3 and COX12 and COX2 and COX6 and COX1) or (COX9 and COX3 and COX12 and COX2 and COX8) or (COX9 and COX3 and COX12 and COX2 and COX7) or (COX5A and COX9 and COX3 and COX12 and COX2) or (DHH1 and COX3) or (SSL2 and RAD3 and COX3 and COX7) or (MCM6 and COX7 and MCM2) or (MCM7 and COX7 and MCM2) or (DHR2 and FAL1) or (RVB1 and RVB2 and SWR1) or (INO80 and RVB1) or (COX7 and MCM3 and MCM2) or (SSL2 and QCR10 and RAD3) or (DBP5 and RAD3) or (BRR2 and PRP28) or (COX6 and COX9 and COX12) or (COX1 and ATP2) or (LHS1 and KAR2) or (COX7 and MCM5) or (COX6 and AFG2 and COX12) or (MCM4 and COX7) or YND1 or YCF1 or DED1 or DBP3 or PCA1 or ENA1 or CHL1 or FUN30 or DBP8 or YRF1-3 or DBP1 or HAS1 or YLR419W or STE6 or YRF1-2 or YIL177C or YLL066C or PRP22 or ROK1 or STH1 or SPB4 or VMA1 or SPF1 or SKI2 or YRF1-5 or PMA1 or PRP43 or SSB1 or DRS1 or CDC48 or RAD26 or YJL225C or YRF1-4 or YPR204W or CCC2 or DNA2 or ECM32 or RAD54 or YRF1-7 or PMR1 or HCA4 or YBT1 or RRM3 or YPK9 or YLL067C or PIF1 or TIF1 or YRF1-1 or SLH1 or TIF2 or DBP10 or SSB2 or YEL077C or SUV3 or YRF1-8 or YML133C or SGS1 or SUB2 or DBP6 or RRP3 or DBP2 or HCS1 or YRF1-6 or MSS116 or ECM16
   Evidence: PMID 9729482

2. glutathione transport
   glutathione [cytoplasm] <=> glutathione [vacuole]
   Genes: (COX9 and COX3 and COX12 and COX13 and COX2 and COX1 and COX4) or (QCR10 and COX3 and COX2) or (COX3 and COX12 and COX2 and COX6 and COX1) or (COX9 and COX3 and COX12 and COX2 and COX8) or (COX9 and COX3 and COX12 and COX2 and COX7) or (COX5A and COX9 and COX3 and COX12 and COX2) or (DHH1 and COX3) or (SSL2 and RAD3 and COX3 and COX7) or (MCM6 and COX7 and MCM2) or (MCM7 and COX7 and MCM2) or (DHR2 and FAL1) or (RVB1 and RVB2 and SWR1) or (INO80 and RVB1) or (COX7 and MCM3 and MCM2) or (SSL2 and QCR10 and RAD3) or (DBP5 and RAD3) or (BRR2 and PRP28) or (COX6 and COX9 and COX12) or (COX1 and ATP2) or (LHS1 and KAR2) or (COX7 and MCM5) or (COX6 and AFG2 and COX12) or (MCM4 and COX7) or YND1 or YCF1 or DED1 or DBP3 or PCA1 or ENA1 or CHL1 or FUN30 or DBP8 or YRF1-3 or DBP1 or HAS1 or YLR419W or STE6 or YRF1-2 or YIL177C or YLL066C or PRP22 or ROK1 or STH1 or SPB4 or VMA1 or SPF1 or SKI2 or YRF1-5 or PMA1 or PRP43 or SSB1 or DRS1 or CDC48 or RAD26 or YJL225C or YRF1-4 or YPR204W or CCC2 or DNA2 or ECM32 or RAD54 or YRF1-7 or PMR1 or HCA4 or YBT1 or RRM3 or YPK9 or YLL067C or PIF1 or TIF1 or YRF1-1 or SLH1 or TIF2 or DBP10 or SSB2 or YEL077C or SUV3 or YRF1-8 or YML133C or SGS1 or SUB2 or DBP6 or RRP3 or DBP2 or HCS1 or YRF1-6 or MSS116 or ECM16
   Evidence: PMID 10790694

3. taurcholate via ABC system
   ATP [cytoplasm] + H2O [cytoplasm] + taurocholic acid [cytoplasm] => ADP [cytoplasm] + H+ [cytoplasm] + phosphate [cytoplasm] + taurocholic acid [vacuole]
   Genes: (COX9 and COX3 and COX12 and COX13 and COX2 and COX1 and COX4) or (QCR10 and COX3 and COX2) or (COX3 and COX12 and COX2 and COX6 and COX1) or (COX9 and COX3 and COX12 and COX2 and COX8) or (COX9 and COX3 and COX12 and COX2 and COX7) or (COX5A and COX9 and COX3 and COX12 and COX2) or (DHH1 and COX3) or (SSL2 and RAD3 and COX3 and COX7) or (MCM6 and COX7 and MCM2) or (MCM7 and COX7 and MCM2) or (DHR2 and FAL1) or (RVB1 and RVB2 and SWR1) or (INO80 and RVB1) or (COX7 and MCM3 and MCM2) or (SSL2 and QCR10 and RAD3) or (DBP5 and RAD3) or (BRR2 and PRP28) or (COX6 and COX9 and COX12) or (COX1 and ATP2) or (LHS1 and KAR2) or (COX7 and MCM5) or (COX6 and AFG2 and COX12) or (MCM4 and COX7) or YND1 or YCF1 or DED1 or DBP3 or PCA1 or ENA1 or CHL1 or FUN30 or DBP8 or YRF1-3 or DBP1 or HAS1 or YLR419W or STE6 or YRF1-2 or YIL177C or YLL066C or PRP22 or ROK1 or STH1 or SPB4 or VMA1 or SPF1 or SKI2 or YRF1-5 or PMA1 or PRP43 or SSB1 or DRS1 or CDC48 or RAD26 or YJL225C or YRF1-4 or YPR204W or CCC2 or DNA2 or ECM32 or RAD54 or YRF1-7 or PMR1 or HCA4 or YBT1 or RRM3 or YPK9 or YLL067C or PIF1 or TIF1 or YRF1-1 or SLH1 or TIF2 or DBP10 or SSB2 or YEL077C or SUV3 or YRF1-8 or YML133C or SGS1 or SUB2 or DBP6 or RRP3 or DBP2 or HCS1 or YRF1-6 or MSS116 or ECM16
   Evidence: PMID 9182565

4. glycogen vacuolar 'transport' via autophagy
   glycogen [cytoplasm] => glycogen [vacuole]
   Genes: (COX9 and COX3 and COX12 and COX13 and COX2 and COX1 and COX4) or (QCR10 and COX3 and COX2) or (COX3 and COX12 and COX2 and COX6 and COX1) or (COX9 and COX3 and COX12 and COX2 and COX8) or (COX9 and COX3 and COX12 and COX2 and COX7) or (COX5A and COX9 and COX3 and COX12 and COX2) or (DHH1 and COX3) or (SSL2 and RAD3 and COX3 and COX7) or (MCM6 and COX7 and MCM2) or (MCM7 and COX7 and MCM2) or (DHR2 and FAL1) or (RVB1 and RVB2 and SWR1) or (INO80 and RVB1) or (COX7 and MCM3 and MCM2) or (SSL2 and QCR10 and RAD3) or (DBP5 and RAD3) or (BRR2 and PRP28) or (COX6 and COX9 and COX12) or (COX1 and ATP2) or (LHS1 and KAR2) or (COX7 and MCM5) or (COX6 and AFG2 and COX12) or (MCM4 and COX7) or YND1 or YCF1 or DED1 or DBP3 or PCA1 or ENA1 or CHL1 or FUN30 or DBP8 or YRF1-3 or DBP1 or HAS1 or YLR419W or STE6 or YRF1-2 or YIL177C or YLL066C or PRP22 or ROK1 or STH1 or SPB4 or VMA1 or SPF1 or SKI2 or YRF1-5 or PMA1 or PRP43 or SSB1 or DRS1 or CDC48 or RAD26 or YJL225C or YRF1-4 or YPR204W or CCC2 or DNA2 or ECM32 or RAD54 or YRF1-7 or PMR1 or HCA4 or YBT1 or RRM3 or YPK9 or YLL067C or PIF1 or TIF1 or YRF1-1 or SLH1 or TIF2 or DBP10 or SSB2 or YEL077C or SUV3 or YRF1-8 or YML133C or SGS1 or SUB2 or DBP6 or RRP3 or DBP2 or HCS1 or YRF1-6 or MSS116 or ECM16
   Evidence: PMID 11486014

5. L-aspartate transport
   H+ [vacuole] + L-aspartate [vacuole] => H+ [cytoplasm] + L-aspartate [cytoplasm]
   Genes: (COX9 and COX3 and COX12 and COX13 and COX2 and COX1 and COX4) or (QCR10 and COX3 and COX2) or (COX3 and COX12 and COX2 and COX6 and COX1) or (COX9 and COX3 and COX12 and COX2 and COX8) or (COX9 and COX3 and COX12 and COX2 and COX7) or (COX5A and COX9 and COX3 and COX12 and COX2) or (DHH1 and COX3) or (SSL2 and RAD3 and COX3 and COX7) or (MCM6 and COX7 and MCM2) or (MCM7 and COX7 and MCM2) or (DHR2 and FAL1) or (RVB1 and RVB2 and SWR1) or (INO80 and RVB1) or (COX7 and MCM3 and MCM2) or (SSL2 and QCR10 and RAD3) or (DBP5 and RAD3) or (BRR2 and PRP28) or (COX6 and COX9 and COX12) or (COX1 and ATP2) or (LHS1 and KAR2) or (COX7 and MCM5) or (COX6 and AFG2 and COX12) or (MCM4 and COX7) or YND1 or YCF1 or DED1 or DBP3 or PCA1 or ENA1 or CHL1 or FUN30 or DBP8 or YRF1-3 or DBP1 or HAS1 or YLR419W or STE6 or YRF1-2 or YIL177C or YLL066C or PRP22 or ROK1 or STH1 or SPB4 or VMA1 or SPF1 or SKI2 or YRF1-5 or PMA1 or PRP43 or SSB1 or DRS1 or CDC48 or RAD26 or YJL225C or YRF1-4 or YPR204W or CCC2 or DNA2 or ECM32 or RAD54 or YRF1-7 or PMR1 or HCA4 or YBT1 or RRM3 or YPK9 or YLL067C or PIF1 or TIF1 or YRF1-1 or SLH1 or TIF2 or DBP10 or SSB2 or YEL077C or SUV3 or YRF1-8 or YML133C or SGS1 or SUB2 or DBP6 or RRP3 or DBP2 or HCS1 or YRF1-6 or MSS116 or ECM16
   Evidence: PMID 11274162

6. L-cystine transport
   H+ [vacuole] + L-cystine [vacuole] => H+ [cytoplasm] + L-cystine [cytoplasm]
   Genes: (COX9 and COX3 and COX12 and COX13 and COX2 and COX1 and COX4) or (QCR10 and COX3 and COX2) or (COX3 and COX12 and COX2 and COX6 and COX1) or (COX9 and COX3 and COX12 and COX2 and COX8) or (COX9 and COX3 and COX12 and COX2 and COX7) or (COX5A and COX9 and COX3 and COX12 and COX2) or (DHH1 and COX3) or (SSL2 and RAD3 and COX3 and COX7) or (MCM6 and COX7 and MCM2) or (MCM7 and COX7 and MCM2) or (DHR2 and FAL1) or (RVB1 and RVB2 and SWR1) or (INO80 and RVB1) or (COX7 and MCM3 and MCM2) or (SSL2 and QCR10 and RAD3) or (DBP5 and RAD3) or (BRR2 and PRP28) or (COX6 and COX9 and COX12) or (COX1 and ATP2) or (LHS1 and KAR2) or (COX7 and MCM5) or (COX6 and AFG2 and COX12) or (MCM4 and COX7) or YND1 or YCF1 or DED1 or DBP3 or PCA1 or ENA1 or CHL1 or FUN30 or DBP8 or YRF1-3 or DBP1 or HAS1 or YLR419W or STE6 or YRF1-2 or YIL177C or YLL066C or PRP22 or ROK1 or STH1 or SPB4 or VMA1 or SPF1 or SKI2 or YRF1-5 or PMA1 or PRP43 or SSB1 or DRS1 or CDC48 or RAD26 or YJL225C or YRF1-4 or YPR204W or CCC2 or DNA2 or ECM32 or RAD54 or YRF1-7 or PMR1 or HCA4 or YBT1 or RRM3 or YPK9 or YLL067C or PIF1 or TIF1 or YRF1-1 or SLH1 or TIF2 or DBP10 or SSB2 or YEL077C or SUV3 or YRF1-8 or YML133C or SGS1 or SUB2 or DBP6 or RRP3 or DBP2 or HCS1 or YRF1-6 or MSS116 or ECM16
   Evidence: PMID 11689434

7. L-glutamate transport
   H+ [vacuole] + L-glutamate [vacuole] => H+ [cytoplasm] + L-glutamate [cytoplasm]
   Genes: (COX9 and COX3 and COX12 and COX13 and COX2 and COX1 and COX4) or (QCR10 and COX3 and COX2) or (COX3 and COX12 and COX2 and COX6 and COX1) or (COX9 and COX3 and COX12 and COX2 and COX8) or (COX9 and COX3 and COX12 and COX2 and COX7) or (COX5A and COX9 and COX3 and COX12 and COX2) or (DHH1 and COX3) or (SSL2 and RAD3 and COX3 and COX7) or (MCM6 and COX7 and MCM2) or (MCM7 and COX7 and MCM2) or (DHR2 and FAL1) or (RVB1 and RVB2 and SWR1) or (INO80 and RVB1) or (COX7 and MCM3 and MCM2) or (SSL2 and QCR10 and RAD3) or (DBP5 and RAD3) or (BRR2 and PRP28) or (COX6 and COX9 and COX12) or (COX1 and ATP2) or (LHS1 and KAR2) or (COX7 and MCM5) or (COX6 and AFG2 and COX12) or (MCM4 and COX7) or YND1 or YCF1 or DED1 or DBP3 or PCA1 or ENA1 or CHL1 or FUN30 or DBP8 or YRF1-3 or DBP1 or HAS1 or YLR419W or STE6 or YRF1-2 or YIL177C or YLL066C or PRP22 or ROK1 or STH1 or SPB4 or VMA1 or SPF1 or SKI2 or YRF1-5 or PMA1 or PRP43 or SSB1 or DRS1 or CDC48 or RAD26 or YJL225C or YRF1-4 or YPR204W or CCC2 or DNA2 or ECM32 or RAD54 or YRF1-7 or PMR1 or HCA4 or YBT1 or RRM3 or YPK9 or YLL067C or PIF1 or TIF1 or YRF1-1 or SLH1 or TIF2 or DBP10 or SSB2 or YEL077C or SUV3 or YRF1-8 or YML133C or SGS1 or SUB2 or DBP6 or RRP3 or DBP2 or HCS1 or YRF1-6 or MSS116 or ECM16
   Evidence: PMID 11274162

8. putrescine transport
   H+ [vacuole] + putrescine [cytoplasm] <=> H+ [cytoplasm] + putrescine [vacuole]
   Genes: (COX9 and COX3 and COX12 and COX13 and COX2 and COX1 and COX4) or (QCR10 and COX3 and COX2) or (COX3 and COX12 and COX2 and COX6 and COX1) or (COX9 and COX3 and COX12 and COX2 and COX8) or (COX9 and COX3 and COX12 and COX2 and COX7) or (COX5A and COX9 and COX3 and COX12 and COX2) or (DHH1 and COX3) or (SSL2 and RAD3 and COX3 and COX7) or (MCM6 and COX7 and MCM2) or (MCM7 and COX7 and MCM2) or (DHR2 and FAL1) or (RVB1 and RVB2 and SWR1) or (INO80 and RVB1) or (COX7 and MCM3 and MCM2) or (SSL2 and QCR10 and RAD3) or (DBP5 and RAD3) or (BRR2 and PRP28) or (COX6 and COX9 and COX12) or (COX1 and ATP2) or (LHS1 and KAR2) or (COX7 and MCM5) or (COX6 and AFG2 and COX12) or (MCM4 and COX7) or YND1 or YCF1 or DED1 or DBP3 or PCA1 or ENA1 or CHL1 or FUN30 or DBP8 or YRF1-3 or DBP1 or HAS1 or YLR419W or STE6 or YRF1-2 or YIL177C or YLL066C or PRP22 or ROK1 or STH1 or SPB4 or VMA1 or SPF1 or SKI2 or YRF1-5 or PMA1 or PRP43 or SSB1 or DRS1 or CDC48 or RAD26 or YJL225C or YRF1-4 or YPR204W or CCC2 or DNA2 or ECM32 or RAD54 or YRF1-7 or PMR1 or HCA4 or YBT1 or RRM3 or YPK9 or YLL067C or PIF1 or TIF1 or YRF1-1 or SLH1 or TIF2 or DBP10 or SSB2 or YEL077C or SUV3 or YRF1-8 or YML133C or SGS1 or SUB2 or DBP6 or RRP3 or DBP2 or HCS1 or YRF1-6 or MSS116 or ECM16
   Evidence: PMID 11171066

9. spermidine transport
   H+ [vacuole] + spermidine [cytoplasm] <=> H+ [cytoplasm] + spermidine [vacuole]
   Genes: (COX9 and COX3 and COX12 and COX13 and COX2 and COX1 and COX4) or (QCR10 and COX3 and COX2) or (COX3 and COX12 and COX2 and COX6 and COX1) or (COX9 and COX3 and COX12 and COX2 and COX8) or (COX9 and COX3 and COX12 and COX2 and COX7) or (COX5A and COX9 and COX3 and COX12 and COX2) or (DHH1 and COX3) or (SSL2 and RAD3 and COX3 and COX7) or (MCM6 and COX7 and MCM2) or (MCM7 and COX7 and MCM2) or (DHR2 and FAL1) or (RVB1 and RVB2 and SWR1) or (INO80 and RVB1) or (COX7 and MCM3 and MCM2) or (SSL2 and QCR10 and RAD3) or (DBP5 and RAD3) or (BRR2 and PRP28) or (COX6 and COX9 and COX12) or (COX1 and ATP2) or (LHS1 and KAR2) or (COX7 and MCM5) or (COX6 and AFG2 and COX12) or (MCM4 and COX7) or YND1 or YCF1 or DED1 or DBP3 or PCA1 or ENA1 or CHL1 or FUN30 or DBP8 or YRF1-3 or DBP1 or HAS1 or YLR419W or STE6 or YRF1-2 or YIL177C or YLL066C or PRP22 or ROK1 or STH1 or SPB4 or VMA1 or SPF1 or SKI2 or YRF1-5 or PMA1 or PRP43 or SSB1 or DRS1 or CDC48 or RAD26 or YJL225C or YRF1-4 or YPR204W or CCC2 or DNA2 or ECM32 or RAD54 or YRF1-7 or PMR1 or HCA4 or YBT1 or RRM3 or YPK9 or YLL067C or PIF1 or TIF1 or YRF1-1 or SLH1 or TIF2 or DBP10 or SSB2 or YEL077C or SUV3 or YRF1-8 or YML133C or SGS1 or SUB2 or DBP6 or RRP3 or DBP2 or HCS1 or YRF1-6 or MSS116 or ECM16
   Evidence: PMID 11171066

10. spermine transport
   H+ [vacuole] + spermine [cytoplasm] <=> H+ [cytoplasm] + spermine [vacuole]
   Genes: (COX9 and COX3 and COX12 and COX13 and COX2 and COX1 and COX4) or (QCR10 and COX3 and COX2) or (COX3 and COX12 and COX2 and COX6 and COX1) or (COX9 and COX3 and COX12 and COX2 and COX8) or (COX9 and COX3 and COX12 and COX2 and COX7) or (COX5A and COX9 and COX3 and COX12 and COX2) or (DHH1 and COX3) or (SSL2 and RAD3 and COX3 and COX7) or (MCM6 and COX7 and MCM2) or (MCM7 and COX7 and MCM2) or (DHR2 and FAL1) or (RVB1 and RVB2 and SWR1) or (INO80 and RVB1) or (COX7 and MCM3 and MCM2) or (SSL2 and QCR10 and RAD3) or (DBP5 and RAD3) or (BRR2 and PRP28) or (COX6 and COX9 and COX12) or (COX1 and ATP2) or (LHS1 and KAR2) or (COX7 and MCM5) or (COX6 and AFG2 and COX12) or (MCM4 and COX7) or YND1 or YCF1 or DED1 or DBP3 or PCA1 or ENA1 or CHL1 or FUN30 or DBP8 or YRF1-3 or DBP1 or HAS1 or YLR419W or STE6 or YRF1-2 or YIL177C or YLL066C or PRP22 or ROK1 or STH1 or SPB4 or VMA1 or SPF1 or SKI2 or YRF1-5 or PMA1 or PRP43 or SSB1 or DRS1 or CDC48 or RAD26 or YJL225C or YRF1-4 or YPR204W or CCC2 or DNA2 or ECM32 or RAD54 or YRF1-7 or PMR1 or HCA4 or YBT1 or RRM3 or YPK9 or YLL067C or PIF1 or TIF1 or YRF1-1 or SLH1 or TIF2 or DBP10 or SSB2 or YEL077C or SUV3 or YRF1-8 or YML133C or SGS1 or SUB2 or DBP6 or RRP3 or DBP2 or HCS1 or YRF1-6 or MSS116 or ECM16
   Evidence: PMID 11171066

11. glucose transport, vacuolar
   D-glucose [cytoplasm] <=> D-glucose [vacuole]
   Genes: (COX9 and COX3 and COX12 and COX13 and COX2 and COX1 and COX4) or (QCR10 and COX3 and COX2) or (COX3 and COX12 and COX2 and COX6 and COX1) or (COX9 and COX3 and COX12 and COX2 and COX8) or (COX9 and COX3 and COX12 and COX2 and COX7) or (COX5A and COX9 and COX3 and COX12 and COX2) or (DHH1 and COX3) or (SSL2 and RAD3 and COX3 and COX7) or (MCM6 and COX7 and MCM2) or (MCM7 and COX7 and MCM2) or (DHR2 and FAL1) or (RVB1 and RVB2 and SWR1) or (INO80 and RVB1) or (COX7 and MCM3 and MCM2) or (SSL2 and QCR10 and RAD3) or (DBP5 and RAD3) or (BRR2 and PRP28) or (COX6 and COX9 and COX12) or (COX1 and ATP2) or (LHS1 and KAR2) or (COX7 and MCM5) or (COX6 and AFG2 and COX12) or (MCM4 and COX7) or YND1 or YCF1 or DED1 or DBP3 or PCA1 or ENA1 or CHL1 or FUN30 or DBP8 or YRF1-3 or DBP1 or HAS1 or YLR419W or STE6 or YRF1-2 or YIL177C or YLL066C or PRP22 or ROK1 or STH1 or SPB4 or VMA1 or SPF1 or SKI2 or YRF1-5 or PMA1 or PRP43 or SSB1 or DRS1 or CDC48 or RAD26 or YJL225C or YRF1-4 or YPR204W or CCC2 or DNA2 or ECM32 or RAD54 or YRF1-7 or PMR1 or HCA4 or YBT1 or RRM3 or YPK9 or YLL067C or PIF1 or TIF1 or YRF1-1 or SLH1 or TIF2 or DBP10 or SSB2 or YEL077C or SUV3 or YRF1-8 or YML133C or SGS1 or SUB2 or DBP6 or RRP3 or DBP2 or HCS1 or YRF1-6 or MSS116 or ECM16

12. H+ diffusion
   H+ [cytoplasm] <=> H+ [vacuole]
   Genes: (COX9 and COX3 and COX12 and COX13 and COX2 and COX1 and COX4) or (QCR10 and COX3 and COX2) or (COX3 and COX12 and COX2 and COX6 and COX1) or (COX9 and COX3 and COX12 and COX2 and COX8) or (COX9 and COX3 and COX12 and COX2 and COX7) or (COX5A and COX9 and COX3 and COX12 and COX2) or (DHH1 and COX3) or (SSL2 and RAD3 and COX3 and COX7) or (MCM6 and COX7 and MCM2) or (MCM7 and COX7 and MCM2) or (DHR2 and FAL1) or (RVB1 and RVB2 and SWR1) or (INO80 and RVB1) or (COX7 and MCM3 and MCM2) or (SSL2 and QCR10 and RAD3) or (DBP5 and RAD3) or (BRR2 and PRP28) or (COX6 and COX9 and COX12) or (COX1 and ATP2) or (LHS1 and KAR2) or (COX7 and MCM5) or (COX6 and AFG2 and COX12) or (MCM4 and COX7) or YND1 or YCF1 or DED1 or DBP3 or PCA1 or ENA1 or CHL1 or FUN30 or DBP8 or YRF1-3 or DBP1 or HAS1 or YLR419W or STE6 or YRF1-2 or YIL177C or YLL066C or PRP22 or ROK1 or STH1 or SPB4 or VMA1 or SPF1 or SKI2 or YRF1-5 or PMA1 or PRP43 or SSB1 or DRS1 or CDC48 or RAD26 or YJL225C or YRF1-4 or YPR204W or CCC2 or DNA2 or ECM32 or RAD54 or YRF1-7 or PMR1 or HCA4 or YBT1 or RRM3 or YPK9 or YLL067C or PIF1 or TIF1 or YRF1-1 or SLH1 or TIF2 or DBP10 or SSB2 or YEL077C or SUV3 or YRF1-8 or YML133C or SGS1 or SUB2 or DBP6 or RRP3 or DBP2 or HCS1 or YRF1-6 or MSS116 or ECM16

13. phosphate transport
   phosphate [cytoplasm] <=> phosphate [vacuole]
   Genes: (COX9 and COX3 and COX12 and COX13 and COX2 and COX1 and COX4) or (QCR10 and COX3 and COX2) or (COX3 and COX12 and COX2 and COX6 and COX1) or (COX9 and COX3 and COX12 and COX2 and COX8) or (COX9 and COX3 and COX12 and COX2 and COX7) or (COX5A and COX9 and COX3 and COX12 and COX2) or (DHH1 and COX3) or (SSL2 and RAD3 and COX3 and COX7) or (MCM6 and COX7 and MCM2) or (MCM7 and COX7 and MCM2) or (DHR2 and FAL1) or (RVB1 and RVB2 and SWR1) or (INO80 and RVB1) or (COX7 and MCM3 and MCM2) or (SSL2 and QCR10 and RAD3) or (DBP5 and RAD3) or (BRR2 and PRP28) or (COX6 and COX9 and COX12) or (COX1 and ATP2) or (LHS1 and KAR2) or (COX7 and MCM5) or (COX6 and AFG2 and COX12) or (MCM4 and COX7) or YND1 or YCF1 or DED1 or DBP3 or PCA1 or ENA1 or CHL1 or FUN30 or DBP8 or YRF1-3 or DBP1 or HAS1 or YLR419W or STE6 or YRF1-2 or YIL177C or YLL066C or PRP22 or ROK1 or STH1 or SPB4 or VMA1 or SPF1 or SKI2 or YRF1-5 or PMA1 or PRP43 or SSB1 or DRS1 or CDC48 or RAD26 or YJL225C or YRF1-4 or YPR204W or CCC2 or DNA2 or ECM32 or RAD54 or YRF1-7 or PMR1 or HCA4 or YBT1 or RRM3 or YPK9 or YLL067C or PIF1 or TIF1 or YRF1-1 or SLH1 or TIF2 or DBP10 or SSB2 or YEL077C or SUV3 or YRF1-8 or YML133C or SGS1 or SUB2 or DBP6 or RRP3 or DBP2 or HCS1 or YRF1-6 or MSS116 or ECM16

14. trehalose vacuolar transport
   trehalose [cytoplasm] <=> trehalose [vacuole]
   Genes: (COX9 and COX3 and COX12 and COX13 and COX2 and COX1 and COX4) or (QCR10 and COX3 and COX2) or (COX3 and COX12 and COX2 and COX6 and COX1) or (COX9 and COX3 and COX12 and COX2 and COX8) or (COX9 and COX3 and COX12 and COX2 and COX7) or (COX5A and COX9 and COX3 and COX12 and COX2) or (DHH1 and COX3) or (SSL2 and RAD3 and COX3 and COX7) or (MCM6 and COX7 and MCM2) or (MCM7 and COX7 and MCM2) or (DHR2 and FAL1) or (RVB1 and RVB2 and SWR1) or (INO80 and RVB1) or (COX7 and MCM3 and MCM2) or (SSL2 and QCR10 and RAD3) or (DBP5 and RAD3) or (BRR2 and PRP28) or (COX6 and COX9 and COX12) or (COX1 and ATP2) or (LHS1 and KAR2) or (COX7 and MCM5) or (COX6 and AFG2 and COX12) or (MCM4 and COX7) or YND1 or YCF1 or DED1 or DBP3 or PCA1 or ENA1 or CHL1 or FUN30 or DBP8 or YRF1-3 or DBP1 or HAS1 or YLR419W or STE6 or YRF1-2 or YIL177C or YLL066C or PRP22 or ROK1 or STH1 or SPB4 or VMA1 or SPF1 or SKI2 or YRF1-5 or PMA1 or PRP43 or SSB1 or DRS1 or CDC48 or RAD26 or YJL225C or YRF1-4 or YPR204W or CCC2 or DNA2 or ECM32 or RAD54 or YRF1-7 or PMR1 or HCA4 or YBT1 or RRM3 or YPK9 or YLL067C or PIF1 or TIF1 or YRF1-1 or SLH1 or TIF2 or DBP10 or SSB2 or YEL077C or SUV3 or YRF1-8 or YML133C or SGS1 or SUB2 or DBP6 or RRP3 or DBP2 or HCS1 or YRF1-6 or MSS116 or ECM16

15. water diffusion
   H2O [cytoplasm] <=> H2O [vacuole]
   Genes: (COX9 and COX3 and COX12 and COX13 and COX2 and COX1 and COX4) or (QCR10 and COX3 and COX2) or (COX3 and COX12 and COX2 and COX6 and COX1) or (COX9 and COX3 and COX12 and COX2 and COX8) or (COX9 and COX3 and COX12 and COX2 and COX7) or (COX5A and COX9 and COX3 and COX12 and COX2) or (DHH1 and COX3) or (SSL2 and RAD3 and COX3 and COX7) or (MCM6 and COX7 and MCM2) or (MCM7 and COX7 and MCM2) or (DHR2 and FAL1) or (RVB1 and RVB2 and SWR1) or (INO80 and RVB1) or (COX7 and MCM3 and MCM2) or (SSL2 and QCR10 and RAD3) or (DBP5 and RAD3) or (BRR2 and PRP28) or (COX6 and COX9 and COX12) or (COX1 and ATP2) or (LHS1 and KAR2) or (COX7 and MCM5) or (COX6 and AFG2 and COX12) or (MCM4 and COX7) or YND1 or YCF1 or DED1 or DBP3 or PCA1 or ENA1 or CHL1 or FUN30 or DBP8 or YRF1-3 or DBP1 or HAS1 or YLR419W or STE6 or YRF1-2 or YIL177C or YLL066C or PRP22 or ROK1 or STH1 or SPB4 or VMA1 or SPF1 or SKI2 or YRF1-5 or PMA1 or PRP43 or SSB1 or DRS1 or CDC48 or RAD26 or YJL225C or YRF1-4 or YPR204W or CCC2 or DNA2 or ECM32 or RAD54 or YRF1-7 or PMR1 or HCA4 or YBT1 or RRM3 or YPK9 or YLL067C or PIF1 or TIF1 or YRF1-1 or SLH1 or TIF2 or DBP10 or SSB2 or YEL077C or SUV3 or YRF1-8 or YML133C or SGS1 or SUB2 or DBP6 or RRP3 or DBP2 or HCS1 or YRF1-6 or MSS116 or ECM16

16. Vacuolar cation-chloride cotransporter 1 (Vacuolar homolog of CCC family protein 1), EC 3.6.3.7
   sodium [vacuole] + potassium [vacuole] + chloride [vacuole] <=> potassium [cytoplasm] + sodium [cytoplasm] + chloride [cytoplasm]
   Genes: (COX9 and COX3 and COX12 and COX13 and COX2 and COX1 and COX4) or (QCR10 and COX3 and COX2) or (COX3 and COX12 and COX2 and COX6 and COX1) or (COX9 and COX3 and COX12 and COX2 and COX8) or (COX9 and COX3 and COX12 and COX2 and COX7) or (COX5A and COX9 and COX3 and COX12 and COX2) or (DHH1 and COX3) or (SSL2 and RAD3 and COX3 and COX7) or (MCM6 and COX7 and MCM2) or (MCM7 and COX7 and MCM2) or (DHR2 and FAL1) or (RVB1 and RVB2 and SWR1) or (INO80 and RVB1) or (COX7 and MCM3 and MCM2) or (SSL2 and QCR10 and RAD3) or (DBP5 and RAD3) or (BRR2 and PRP28) or (COX6 and COX9 and COX12) or (COX1 and ATP2) or (LHS1 and KAR2) or (COX7 and MCM5) or (COX6 and AFG2 and COX12) or (MCM4 and COX7) or YND1 or YCF1 or DED1 or DBP3 or PCA1 or ENA1 or CHL1 or FUN30 or DBP8 or YRF1-3 or DBP1 or HAS1 or YLR419W or STE6 or YRF1-2 or YIL177C or YLL066C or PRP22 or ROK1 or STH1 or SPB4 or VMA1 or SPF1 or SKI2 or YRF1-5 or PMA1 or PRP43 or SSB1 or DRS1 or CDC48 or RAD26 or YJL225C or YRF1-4 or YPR204W or CCC2 or DNA2 or ECM32 or RAD54 or YRF1-7 or PMR1 or HCA4 or YBT1 or RRM3 or YPK9 or YLL067C or PIF1 or TIF1 or YRF1-1 or SLH1 or TIF2 or DBP10 or SSB2 or YEL077C or SUV3 or YRF1-8 or YML133C or SGS1 or SUB2 or DBP6 or RRP3 or DBP2 or HCS1 or YRF1-6 or MSS116 or ECM16
   Note: added after new annotation (PR #142)

17. Probable metabolite transport protein YBR241C
   D-fructose [cytoplasm] <=> D-fructose [vacuole]
   Genes: (COX9 and COX3 and COX12 and COX13 and COX2 and COX1 and COX4) or (QCR10 and COX3 and COX2) or (COX3 and COX12 and COX2 and COX6 and COX1) or (COX9 and COX3 and COX12 and COX2 and COX8) or (COX9 and COX3 and COX12 and COX2 and COX7) or (COX5A and COX9 and COX3 and COX12 and COX2) or (DHH1 and COX3) or (SSL2 and RAD3 and COX3 and COX7) or (MCM6 and COX7 and MCM2) or (MCM7 and COX7 and MCM2) or (DHR2 and FAL1) or (RVB1 and RVB2 and SWR1) or (INO80 and RVB1) or (COX7 and MCM3 and MCM2) or (SSL2 and QCR10 and RAD3) or (DBP5 and RAD3) or (BRR2 and PRP28) or (COX6 and COX9 and COX12) or (COX1 and ATP2) or (LHS1 and KAR2) or (COX7 and MCM5) or (COX6 and AFG2 and COX12) or (MCM4 and COX7) or YND1 or YCF1 or DED1 or DBP3 or PCA1 or ENA1 or CHL1 or FUN30 or DBP8 or YRF1-3 or DBP1 or HAS1 or YLR419W or STE6 or YRF1-2 or YIL177C or YLL066C or PRP22 or ROK1 or STH1 or SPB4 or VMA1 or SPF1 or SKI2 or YRF1-5 or PMA1 or PRP43 or SSB1 or DRS1 or CDC48 or RAD26 or YJL225C or YRF1-4 or YPR204W or CCC2 or DNA2 or ECM32 or RAD54 or YRF1-7 or PMR1 or HCA4 or YBT1 or RRM3 or YPK9 or YLL067C or PIF1 or TIF1 or YRF1-1 or SLH1 or TIF2 or DBP10 or SSB2 or YEL077C or SUV3 or YRF1-8 or YML133C or SGS1 or SUB2 or DBP6 or RRP3 or DBP2 or HCS1 or YRF1-6 or MSS116 or ECM16
   Note: added after new annotation (PR #142)

18. Probable metabolite transport protein YBR241C
   D-galactose [cytoplasm] <=> D-galactose [vacuole]
   Genes: (COX9 and COX3 and COX12 and COX13 and COX2 and COX1 and COX4) or (QCR10 and COX3 and COX2) or (COX3 and COX12 and COX2 and COX6 and COX1) or (COX9 and COX3 and COX12 and COX2 and COX8) or (COX9 and COX3 and COX12 and COX2 and COX7) or (COX5A and COX9 and COX3 and COX12 and COX2) or (DHH1 and COX3) or (SSL2 and RAD3 and COX3 and COX7) or (MCM6 and COX7 and MCM2) or (MCM7 and COX7 and MCM2) or (DHR2 and FAL1) or (RVB1 and RVB2 and SWR1) or (INO80 and RVB1) or (COX7 and MCM3 and MCM2) or (SSL2 and QCR10 and RAD3) or (DBP5 and RAD3) or (BRR2 and PRP28) or (COX6 and COX9 and COX12) or (COX1 and ATP2) or (LHS1 and KAR2) or (COX7 and MCM5) or (COX6 and AFG2 and COX12) or (MCM4 and COX7) or YND1 or YCF1 or DED1 or DBP3 or PCA1 or ENA1 or CHL1 or FUN30 or DBP8 or YRF1-3 or DBP1 or HAS1 or YLR419W or STE6 or YRF1-2 or YIL177C or YLL066C or PRP22 or ROK1 or STH1 or SPB4 or VMA1 or SPF1 or SKI2 or YRF1-5 or PMA1 or PRP43 or SSB1 or DRS1 or CDC48 or RAD26 or YJL225C or YRF1-4 or YPR204W or CCC2 or DNA2 or ECM32 or RAD54 or YRF1-7 or PMR1 or HCA4 or YBT1 or RRM3 or YPK9 or YLL067C or PIF1 or TIF1 or YRF1-1 or SLH1 or TIF2 or DBP10 or SSB2 or YEL077C or SUV3 or YRF1-8 or YML133C or SGS1 or SUB2 or DBP6 or RRP3 or DBP2 or HCS1 or YRF1-6 or MSS116 or ECM16
   Note: added after new annotation (PR #142)

19. Calcium-transporting ATPase 2 (EC 3.6.3.8) (Vacuolar Ca(2+)-ATPase)
   H2O [vacuole] + Ca(2+) [cytoplasm] + ATP [vacuole] => H+ [vacuole] + phosphate [vacuole] + Ca(2+) [vacuole] + ADP [vacuole]
   Genes: (COX9 and COX3 and COX12 and COX13 and COX2 and COX1 and COX4) or (QCR10 and COX3 and COX2) or (COX3 and COX12 and COX2 and COX6 and COX1) or (COX9 and COX3 and COX12 and COX2 and COX8) or (COX9 and COX3 and COX12 and COX2 and COX7) or (COX5A and COX9 and COX3 and COX12 and COX2) or (DHH1 and COX3) or (SSL2 and RAD3 and COX3 and COX7) or (MCM6 and COX7 and MCM2) or (MCM7 and COX7 and MCM2) or (DHR2 and FAL1) or (RVB1 and RVB2 and SWR1) or (INO80 and RVB1) or (COX7 and MCM3 and MCM2) or (SSL2 and QCR10 and RAD3) or (DBP5 and RAD3) or (BRR2 and PRP28) or (COX6 and COX9 and COX12) or (COX1 and ATP2) or (LHS1 and KAR2) or (COX7 and MCM5) or (COX6 and AFG2 and COX12) or (MCM4 and COX7) or YND1 or YCF1 or DED1 or DBP3 or PCA1 or ENA1 or CHL1 or FUN30 or DBP8 or YRF1-3 or DBP1 or HAS1 or YLR419W or STE6 or YRF1-2 or YIL177C or YLL066C or PRP22 or ROK1 or STH1 or SPB4 or VMA1 or SPF1 or SKI2 or YRF1-5 or PMA1 or PRP43 or SSB1 or DRS1 or CDC48 or RAD26 or YJL225C or YRF1-4 or YPR204W or CCC2 or DNA2 or ECM32 or RAD54 or YRF1-7 or PMR1 or HCA4 or YBT1 or RRM3 or YPK9 or YLL067C or PIF1 or TIF1 or YRF1-1 or SLH1 or TIF2 or DBP10 or SSB2 or YEL077C or SUV3 or YRF1-8 or YML133C or SGS1 or SUB2 or DBP6 or RRP3 or DBP2 or HCS1 or YRF1-6 or MSS116 or ECM16
   Note: added after new annotation (PR #142)

20. L-alanyl-L-glutamate transport in via proton symport
   H+ [cytoplasm] + Ala-Glu [cytoplasm] <=> H+ [vacuole] + Ala-Glu [vacuole]
   Genes: (COX9 and COX3 and COX12 and COX13 and COX2 and COX1 and COX4) or (QCR10 and COX3 and COX2) or (COX3 and COX12 and COX2 and COX6 and COX1) or (COX9 and COX3 and COX12 and COX2 and COX8) or (COX9 and COX3 and COX12 and COX2 and COX7) or (COX5A and COX9 and COX3 and COX12 and COX2) or (DHH1 and COX3) or (SSL2 and RAD3 and COX3 and COX7) or (MCM6 and COX7 and MCM2) or (MCM7 and COX7 and MCM2) or (DHR2 and FAL1) or (RVB1 and RVB2 and SWR1) or (INO80 and RVB1) or (COX7 and MCM3 and MCM2) or (SSL2 and QCR10 and RAD3) or (DBP5 and RAD3) or (BRR2 and PRP28) or (COX6 and COX9 and COX12) or (COX1 and ATP2) or (LHS1 and KAR2) or (COX7 and MCM5) or (COX6 and AFG2 and COX12) or (MCM4 and COX7) or YND1 or YCF1 or DED1 or DBP3 or PCA1 or ENA1 or CHL1 or FUN30 or DBP8 or YRF1-3 or DBP1 or HAS1 or YLR419W or STE6 or YRF1-2 or YIL177C or YLL066C or PRP22 or ROK1 or STH1 or SPB4 or VMA1 or SPF1 or SKI2 or YRF1-5 or PMA1 or PRP43 or SSB1 or DRS1 or CDC48 or RAD26 or YJL225C or YRF1-4 or YPR204W or CCC2 or DNA2 or ECM32 or RAD54 or YRF1-7 or PMR1 or HCA4 or YBT1 or RRM3 or YPK9 or YLL067C or PIF1 or TIF1 or YRF1-1 or SLH1 or TIF2 or DBP10 or SSB2 or YEL077C or SUV3 or YRF1-8 or YML133C or SGS1 or SUB2 or DBP6 or RRP3 or DBP2 or HCS1 or YRF1-6 or MSS116 or ECM16
   Note: added after the Biolog update (PR #149); rhea:35131;Ala-Glu_N Source

Subsystem: Transport [c, v]